AGORA2 Lactobacillus reuteri ERR2221204: Vitamin B6 metabolism
Organism: Lactobacillus reuteri ERR2221204
7 reactions and 2 genes.
Reactions are grouped by the subsystem they have in other AGORA2 strains.

- D-Erythrose 4-phosphate + Water + Nicotinamide adenine dinucleotide <-> 4-Phospho-D-erythronate + 2 proton + Nicotinamide adenine dinucleotide - reduced in the cytoplasm. Erythrose 4-phosphate dehydrogenase (EC 1.2.1.72), encoded by ERR2221204.contigs.RAST.CDS.1227.
- Glyceraldehyde 3-phosphate + L-glutamine + D-ribulose 5-phosphate(2-) -> L-glutamate + 3 Water + proton + hydrogenphosphate + Pyridoxal 5-phosphate in the cytoplasm. Pyridoxine biosynthesis glutamine amidotransferase (EC 2.4.2.-), no gene assigned.
- Glyceraldehyde 3-phosphate + L-glutamine + D-ribulose 5-phosphate(2-) <-> L-glutamate + 3 Water + proton + hydrogenphosphate + Pyridoxal 5-phosphate in the cytoplasm. Pyridoxal 5-phosphate synthase (EC 4.3.3.6), no gene assigned.
- Water + O2 + Pyridoxamine 5-phosphate -> Hydrogen peroxide + Ammonium + Pyridoxal 5-phosphate in the cytoplasm. Pyridoxamine 5-Phosphate Oxidase (EC 1.4.3.5), encoded by ERR2221204.contigs.RAST.CDS.1096.
- ATP + Pyridoxine -> ADP + proton + Pyridoxine 5-phosphate in the cytoplasm. Pyridoxine Kinase (EC 2.7.1.35), no gene assigned.
- O2 + Pyridoxine 5-phosphate -> Hydrogen peroxide + Pyridoxal 5-phosphate in the cytoplasm. Pyridoxine 5-Phosphate Oxidase (EC 1.4.3.5), encoded by ERR2221204.contigs.RAST.CDS.1096.
- Nicotinamide adenine dinucleotide + Pyridoxine 5-phosphate -> proton + Nicotinamide adenine dinucleotide - reduced + Pyridoxal 5-phosphate in the cytoplasm. pyridoxine 5-phosphate oxidase (anaerboic (EC 1.4.3.5), no gene assigned.